Cardiolipin Biosynthesis CL(14:0/14:0/16:0/18:1(9Z)) (SMP0096210, PW097233)

Organism: Drosophila melanogaster
Category: Metabolic

Steps:
1. NADH + Dihydroxyacetone phosphate + Hydrogen Ion => NAD + Glycerol 3-phosphate; enzyme: Glycerol-3-phosphate dehydrogenase [NAD(+)], cytoplasmic (Gpdh)
2. Tetradecanoyl-CoA + Glycerol 3-phosphate => Coenzyme A + LPA(14:0/0:0); enzyme: BcDNA.GH07066 (mino)
3. LPA(14:0/0:0) + Tetradecanoyl-CoA => Coenzyme A + PA(14:0/14:0); enzyme: 1-acyl-sn-glycerol-3-phosphate acyltransferase (Agpat1)
4. Transport: PA(14:0/14:0) [Mitochondrial Outer Membrane] => PA(14:0/14:0) [Mitochondrial Inner Membrane]
5. PA(14:0/14:0) + Cytidine triphosphate => CDP-DG(14:0/14:0) + Pyrophosphate; enzyme: Phosphatidate cytidylyltransferase (CdsA-RA); EC 2.7.7.41
6. CDP-DG(14:0/14:0) + Glycerol 3-phosphate => Cytidine monophosphate + PGP(14:0/14:0); enzyme: CDP-diacylglycerol--glycerol-3-phosphate 3-phosphatidyltransferase (PL D); EC 2.7.8.5
7. Water + PGP(14:0/14:0) => PG(14:0/14:0) + Phosphate; enzyme: Phosphatidylglycerophosphatase and protein-tyrosine phosphatase 1 (PTPMT1)
8. CDP-DG(16:0/18:1(9Z)) + PG(14:0/14:0) => Cytidine monophosphate + CL(14:0/14:0/16:0/18:1(9Z)); enzyme: Probable cardiolipin synthase (CMP-forming) (CLS)

Linked pathways:
Glycolysis via Dihydroxyacetone phosphate

Proteins:
Phosphatidate cytidylyltransferase (CdsA-RA, B6IDT4); BcDNA.GH07066 (mino, Q9Y137); 1-acyl-sn-glycerol-3-phosphate acyltransferase (Agpat1, Q9VYJ4); Glycerol-3-phosphate dehydrogenase [NAD(+)], cytoplasmic (Gpdh, Q9VML0); CDP-diacylglycerol--glycerol-3-phosphate 3-phosphatidyltransferase (PL D, Q9VE36); Phosphatidylglycerophosphatase and protein-tyrosine phosphatase 1 (PTPMT1, Q9VCI6); Probable cardiolipin synthase (CMP-forming) (CLS, Q9VBN4)

Metabolites:
CDP-DG(14:0/14:0); CDP-DG(16:0/18:1(9Z)); CL(14:0/14:0/16:0/18:1(9Z)); Coenzyme A; Cytidine monophosphate; Cytidine triphosphate; Dihydroxyacetone phosphate; Glycerol 3-phosphate; Hydrogen Ion; LPA(14:0/0:0); NAD; NADH; PA(14:0/14:0); PG(14:0/14:0); PGP(14:0/14:0); Phosphate; Pyrophosphate; Tetradecanoyl-CoA; Water

Description:
Cardiolipin (CL) is an important component of the inner mitochondrial membrane where it constitutes about 20% of the total lipid composition. It is essential for the optimal function of numerous enzymes that are involved in mitochondrial energy metabolism (Wikipedia). Cardiolipin biosynthesis occurs mainly in the mitochondria, but there also exists an alternative synthesis route for CDP-diacylglycerol that takes place in the endoplasmic reticulum. This second route may supplement this pathway. All membrane-localized enzymes are coloured dark green in the image. First, dihydroxyacetone phosphate (or glycerone phosphate) from glycolysis is used by the cytosolic enzyme glycerol-3-phosphate dehydrogenase [NAD(+)] to synthesize sn-glycerol 3-phosphate. Second, the mitochondrial outer membrane enzyme glycerol-3-phosphate acyltransferase esterifies an acyl-group to the sn-1 position of sn-glycerol 3-phosphate to form 1-acyl-sn-glycerol 3-phosphate (lysophosphatidic acid or LPA). Third, the enzyme 1-acyl-sn-glycerol-3-phosphate acyltransferase converts LPA into phosphatidic acid (PA or 1,2-diacyl-sn-glycerol 3-phosphate) by esterifying an acyl-group to the sn-2 position of the glycerol backbone. PA is then transferred to the inner mitochondrial membrane to continue cardiolipin synthesis. Fourth, magnesium-dependent phosphatidate cytidylyltransferase catalyzes the conversion of PA into CDP-diacylglycerol. Fifth, CDP-diacylglycerol--glycerol-3-phosphate 3-phosphatidyltransferase synthesizes phosphatidylglycerophosphate (PGP). Sixth, phosphatidylglycerophosphatase and protein-tyrosine phosphatase dephosphorylates PGP to form phosphatidylglycerol (PG). Last, cardiolipin synthase catalyzes the synthesis of cardiolipin by transferring a phosphatidyl group from a second CDP-diacylglycerol to PG. It requires a divalent metal cation cofactor.